Arginine biosynthesis - Bradyrhizobium sp. 62B
KEGG pathway bray00220
Organism: Bradyrhizobium sp. 62B (Prokaryotes > Bacteria > Alphaproteobacteria > Bradyrhizobium)
Genes are placed on KEGG's reference pathway by orthology. The organism may not use every step.
Only part of this genome's gene assignments is listed here.
Class: Metabolism > Amino acid metabolism

## Ornithine biosynthesis, glutamate => ornithine (module M00028, complete in this genome)
1. L-Glutamate => N-Acetyl-L-glutamate. Acetyl-CoA + L-Glutamate <=> CoA + N-Acetyl-L-glutamate (R00259, EC 2.3.1.1). Catalysed by glutamate N-acetyltransferase / amino-acid N-acetyltransferase: argJ (ML401_02000).
2. N-Acetyl-L-glutamate => N-Acetyl-L-glutamate 5-phosphate. ATP + N-Acetyl-L-glutamate <=> ADP + N-Acetyl-L-glutamate 5-phosphate (R02649, EC 2.7.2.8). Catalysed by acetylglutamate kinase: argB (ML401_32025).
3. N-Acetyl-L-glutamate 5-phosphate => N-Acetyl-L-glutamate 5-semialdehyde. N-Acetyl-L-glutamate 5-semialdehyde + Orthophosphate + NADP+ <=> N-Acetyl-L-glutamate 5-phosphate + NADPH + H+ (R03443, EC 1.2.1.38). Catalysed by N-acetyl-gamma-glutamyl-phosphate reductase: argC (ML401_17165), argC (ML401_17170).
4. N-Acetyl-L-glutamate 5-semialdehyde => N-Acetylornithine. N-Acetylornithine + 2-Oxoglutarate <=> N-Acetyl-L-glutamate 5-semialdehyde + L-Glutamate (R02283, EC 2.6.1.11). Catalysed by acetylornithine/N-succinyldiaminopimelate aminotransferase: ML401_15790.
5. N-Acetylornithine => L-Ornithine. N-Acetylornithine + H2O <=> Acetate + L-Ornithine (R00669, EC 3.5.1.16). Catalysed by acetylornithine deacetylase: ML401_18050, ML401_27070. Alternatively: N-Acetylornithine + L-Glutamate <=> L-Ornithine + N-Acetyl-L-glutamate (R02282, EC 2.3.1.35). Catalysed by glutamate N-acetyltransferase / amino-acid N-acetyltransferase: argJ.

## Arginine biosynthesis, ornithine => arginine (module M00844, complete in this genome)
1. Carbamoyl phosphate + L-Ornithine => L-Citrulline. Carbamoyl phosphate + L-Ornithine <=> Orthophosphate + L-Citrulline (R01398, EC 2.1.3.3). Catalysed by ornithine carbamoyltransferase: argF (ML401_32530).
2. L-Citrulline + L-Aspartate => N-(L-Arginino)succinate. ATP + L-Citrulline + L-Aspartate <=> AMP + Diphosphate + N-(L-Arginino)succinate (R01954, EC 6.3.4.5). Catalysed by argininosuccinate synthase: argG (ML401_00575).
3. N-(L-Arginino)succinate => L-Arginine + Fumarate. N-(L-Arginino)succinate <=> Fumarate + L-Arginine (R01086, EC 4.3.2.1). Catalysed by argininosuccinate lyase: argH (ML401_03420).

## Further reactions
- N-Acetyl-L-citrulline => L-Citrulline. N-Acetyl-L-citrulline + H2O <=> Acetate + L-Citrulline (R09107, EC 3.5.1.16). Catalysed by acetylornithine deacetylase: ML401_18050, ML401_27070.
- L-Glutamine => Carbamoyl phosphate. 2 ATP + L-Glutamine + HCO3- + H2O <=> 2 ADP + Orthophosphate + L-Glutamate + Carbamoyl phosphate (R00575, EC 6.3.5.5). Catalysed by carbamoyl-phosphate synthase large subunit: carB (ML401_05240); carbamoyl-phosphate synthase small subunit: carA (ML401_05275).
- L-Arginine => L-Ornithine + Urea. L-Arginine + H2O <=> L-Ornithine + Urea (R00551, EC 3.5.3.1). Catalysed by arginase: rocF (ML401_24655).
- L-Glutamine => Ammonia. L-Glutamine + H2O <=> L-Glutamate + Ammonia (R00256, EC 3.5.1.2, 6.3.5.5). Catalysed by glutaminase: glsA (ML401_12905); carbamoyl-phosphate synthase large subunit: carB; carbamoyl-phosphate synthase small subunit: carA; phosphoribosylformylglycinamidine synthase subunit PurQ / glutaminase: purQ (ML401_21805).
- Urea => Ammonia + HCO3-. Urea + 2 H2O <=> HCO3- + 2 Ammonia (R13420, EC 3.5.1.5). Catalysed by urease subunit alpha: ureC (ML401_30260).
- 2-Oxoglutarate => L-Glutamate. L-Aspartate + 2-Oxoglutarate <=> Oxaloacetate + L-Glutamate (R00355, EC 2.6.1.1). Catalysed by aspartate aminotransferase: ML401_05050.

## Modules complete in this genome
- Ornithine biosynthesis, glutamate => ornithine (M00028)
- Arginine biosynthesis, ornithine => arginine (M00844)
